Alanine and Aspartate Metabolism in Saccharomyces cerevisiae S288C
Subsystem of OptFlux repository model iMM904, a genome-scale metabolic model of Saccharomyces cerevisiae S288C. It holds 9 reactions and 11 genes.

1. L alanine transaminase (ALATA_L), EC 2.6.1.2
   2 Oxoglutarate + L Alanine <-> L Glutamate + Pyruvate  (cytosol)
   Genes: ALT2 [YDR111C]

2. aspartate transaminase (ASPTA), EC 2.6.1.1
   2 Oxoglutarate + L Aspartate <-> L Glutamate + Oxaloacetate  (cytosol)
   Genes: AAT2 [YLR027C]

3. L alanine transaminase mitochondrial (ALATA_Lm), EC 2.6.1.2
   2 Oxoglutarate + L Alanine <-> L Glutamate + Pyruvate  (mitochondria)
   Genes: ALT1 [YLR089C]

4. aspartate transaminase (ASPTAm), EC 2.6.1.1
   2 Oxoglutarate + L Aspartate <-> L Glutamate + Oxaloacetate  (mitochondria)
   Genes: AAT1 [YKL106W]

5. asparagine synthase glutamine hydrolysing (ASNS1), EC 6.3.5.4
   L Aspartate + ATP + L Glutamine + H2O -> AMP + L Asparagine + L Glutamate + H + Diphosphate  (cytosol)
   Genes: YML096W or ASN2 [YGR124W] or ASN1 [YPR145W]

6. aspartate kinase irreversible (ASPKi), EC 2.7.2.4
   L Aspartate + ATP -> 4 Phospho L aspartate + ADP  (cytosol)
   Genes: HOM3 [YER052C]

7. aspartate semialdehyde dehydrogenase irreversible (ASADi), EC 1.2.1.11
   4 Phospho L aspartate + H + Nicotinamide adenine dinucleotide phosphate reduced -> L Aspartate 4 semialdehyde + NADP+ + Phosphate  (cytosol)
   Genes: HOM2 [YDR158W]

8. aspartate transaminase peroxisomal (ASPTAp), EC 2.6.1.1
   2 Oxoglutarate + L Aspartate <-> L Glutamate + Oxaloacetate  (peroxisome)
   Genes: AAT2 [YLR027C]

9. homocysteine S methyltransferase (HCYSMT), EC 2.1.1.10
   S Adenosyl L methionine + L Homocysteine -> S Adenosyl L homocysteine + H + L Methionine  (cytosol)
   Genes: SAM4 [YPL273W] or MHT1 [YLL062C]